iHsaEC21_clean (MSBIDynamics/HMPV-Host-VBOF): Arg/N-end rule pathway (eukaryotic)
Organism: an organism or community that the file does not name
11 reactions and 12 genes.
The model file names no subsystems; reactions are grouped by the subsystem or pathway that their identifiers have in BiGG, VMH, KEGG or MetaCyc, so a group may be only a fragment of its pathway.

reaction | equation | compartment | EC | gene rule | PMID
RXN_45_17890: RXN-17890 | an L-arginyl-[tRNAArg] + an N-terminal 3-sulfino-L-alanyl-[protein] <=> a tRNAArg + an N-terminal L-arginiyl-3-sulfino-L-alanyl-[protein] + H+ | CCO-CYTOSOL | 2.3.2.8 | (ATE1 [HS03017] and HS11893) or (ATE1 [HS03017] and TRR1 [HS11873]) or (ATE1 [HS03017] and TRR3 [HS11874]) | -
RXN_45_17891: RXN-17891 | an L-arginyl-[tRNAArg] + an N-terminal 3-sulfo-L-alanyl-[protein] <=> a tRNAArg + an N-terminal L-arginiyl-3-sulfo-L-alanyl-[protein] + H+ | CCO-CYTOSOL | 2.3.2.8 | (ATE1 [HS03017] and HS11893) or (ATE1 [HS03017] and TRR1 [HS11873]) or (ATE1 [HS03017] and TRR3 [HS11874]) | -
RXN_45_17889: RXN-17889 | an L-arginyl-[tRNAArg] + an N-terminal L-aspartyl-[protein] <=> a tRNAArg + an N-terminal L-arginiyl-L-aspartyl-[protein] + H+ | CCO-CYTOSOL | 2.3.2.8 | (ATE1 [HS03017] and HS11893) or (ATE1 [HS03017] and TRR1 [HS11873]) or (ATE1 [HS03017] and TRR3 [HS11874]) | -
RXN_45_17888: RXN-17888 | an L-arginyl-[tRNAArg] + an N-terminal L-glutamyl-[protein] <=> a tRNAArg + an N-terminal L-arginiyl-L-glutamyl-[protein] + H+ | CCO-CYTOSOL | 2.3.2.8 | (ATE1 [HS03017] and HS11893) or (ATE1 [HS03017] and TRR1 [HS11873]) or (ATE1 [HS03017] and TRR3 [HS11874]) | -
RXN_45_17850: RXN-17850 | an N-terminal-L-methionyl-L-asparaginyl-[protein] + Acetyl-CoA <=> an N-terminal-Nalpha-acetyl-L-methionyl-L-asparaginyl-[protein] + CoA + H+ | CCO-CYTOSOL | 2.3.1.254 | NAA25 [HS12737] and NAA20 [HS10662] | -
RXN_45_17892: RXN-17892 | an N-terminal-Nalpha-acetyl-L-methionyl-L-asparaginyl-[protein] + H2O <=> N-acetyl-L-methionine + an N-terminal asparaginyl-[protein] | CCO-CYTOSOL | 3.4.19.1 | APEH [HS08997] | -
RXN_45_17893: RXN-17893 | an N-terminal Nalpha-acetyl-L-methionyl-L-glutaminyl-[protein] + H2O <=> N-acetyl-L-methionine + an N-terminal L-glutaminyl-[protein] | CCO-CYTOSOL | 3.4.19.1 | APEH [HS08997] | -
RXN_45_17879: RXN-17879 | an N-terminal L-glutaminyl-[protein] + H2O <=> an N-terminal L-glutamyl-[protein] + Ammonium | CCO-CYTOSOL | 3.5.1.122 | NTAQ1 [HS14634] | -
RXN_45_17849: RXN-17849 | an N-terminal asparaginyl-[protein] + H2O <=> an N-terminal L-aspartyl-[protein] + Ammonium | CCO-CYTOSOL | 3.5.1.121 | NTAN1 [HS14648] | -
RXN_45_17874: RXN-17874 | H2O + an N-terminal-L-methionyl-L-cysteinyl-[protein] <=> L-methionine + an N-terminal L-cysteinyl-[protein] | CCO-CYTOSOL | 3.4.11.18 | RNPEPL1 [HS06918] or METAP2 [HS03371] or METAP1 [HS08982] | -
RXN_45_17851: RXN-17851 | an N-terminal-L-methionyl-L-glutaminyl-[protein] + Acetyl-CoA <=> an N-terminal Nalpha-acetyl-L-methionyl-L-glutaminyl-[protein] + CoA + H+ | CCO-CYTOSOL | 2.3.1.254 | NAA25 [HS12737] and NAA20 [HS10662] | -

Genes: ATE1, HS11893, TRR1, TRR3, APEH, NTAN1, NTAQ1, NAA25, NAA20, RNPEPL1, METAP2, METAP1